Path2Models BMID000000142029: Valine, leucine and isoleucine degradation
Organism: Shewanella baltica (strain OS678)
32 reactions and 30 genes.
The model assigns no subsystems; reactions are grouped by the KEGG pathway of their KEGG reaction, so a group may be only a fragment of its pathway. Arrows are two-way because the pipeline did not curate directions.

1. succinyl-CoA:acetoacetate CoA-transferase (MNXR3946_i), EC 2.8.3.5
   acetoacetate + succinyl-CoA(5-) <=> acetoacetyl-CoA(4-) + succinate(2-)  (intracellular)
   Genes: SBAL678_RS38400 [Sbal678_2988] or SBAL678_RS38405 [Sbal678_2989]

2. Acetyl-CoA:acetyl-CoA C-acetyltransferase (MNXR341_i), EC 2.3.1.16, 2.3.1.9
   CoA + acetoacetyl-CoA(4-) <=> 2 acetyl-CoA(4-)  (intracellular)
   Genes: SBAL678_RS31135 [Sbal678_1562]

3. (S)-3-hydroxy-3-methylglutaryl-CoA acetoacetate-lyase (acetyl-CoA-forming) (MNXR2984_i), EC 4.1.3.4
   acetoacetate + acetyl-CoA(4-) <=> (3S)-3-hydroxy-3-methylglutaryl-CoA(5-)  (intracellular)
   Genes: SBAL678_RS38395 [Sbal678_2987] or MetaCyc_GJDB_3080_MONOMER

4. (S)-3-Hydroxy-3-methylglutaryl-CoA hydro-lyase (trans-3-methylglutaconyl-CoA-forming) (MNXR31881_i), EC 4.2.1.18
   H2O + 3-methylglutaconyl-CoA <=> (3S)-3-hydroxy-3-methylglutaryl-CoA(5-)  (intracellular)
   Genes: SBAL678_RS38385 [Sbal678_2985] or MetaCyc_GJDB_3078_MONOMER

5. 3-Methylcrotonoyl-CoA:carbon-dioxide ligase (ADP-forming) (MNXR35990_i), EC 6.4.1.4
   H(+) + ADP + phosphate + 3-methylglutaconyl-CoA <=> ATP + 3-methylbut-2-enoyl-CoA + bicarbonate  (intracellular)
   Genes: SBAL678_RS38380 [Sbal678_2984] or SBAL678_RS38390 [Sbal678_2986]

6. 3-Hydroxyisopentyl-CoA hydro-lyase (MNXR5605_i), EC 4.2.1.17
   H2O + 3-methylbut-2-enoyl-CoA <=> 3-hydroxyisovaleryl-CoA  (intracellular)
   Genes: fadB [Sbal678_0020] or fadJ [Sbal678_2864]

7. 3-methylbutanoyl-CoA:(acceptor) 2,3-oxidoreductase (MNXR54968_i), EC 1.3.8.4, 1.3.8.7, 1.3.99.10, 1.3.99.3
   H(+) + isovaleryl-CoA + FAD <=> H(+) + FADH2 + 3-methylbut-2-enoyl-CoA  (intracellular)
   Genes: SBAL678_RS38375 [Sbal678_2983]

8. (2S,3S)-3-Hydroxy-2-methylbutanoyl-CoA hydro-liase (MNXR1873_i), EC 4.2.1.17
   H2O + 2-methylbut-2-enoyl-CoA <=> (2S,3S)-3-hydroxy-2-methylbutanoyl-CoA(4-)  (intracellular)
   Genes: fadB [Sbal678_0020] or fadJ [Sbal678_2864]

9. (2S,3S)-3-hydroxy-2-methylbutanoyl-CoA:NAD+ oxidoreductase (MNXR2909_i), EC 1.1.1.178, 1.1.1.35
   H(+) + NADH(2-) + 2-methylacetoacetyl-CoA(4-) <=> (2S,3S)-3-hydroxy-2-methylbutanoyl-CoA(4-) + NAD(+)  (intracellular)
   Genes: fadB [Sbal678_0020] or fadJ [Sbal678_2864]

10. enzyme N6-(dihydrolipoyl)lysine:NAD+ oxidoreductase (MNXR60456_i), EC 1.8.1.4
   H(+) + NADH(2-) + Enzyme N6-(lipoyl)lysine <=> dihydrolipoylprotein + NAD(+)  (intracellular)
   Genes: lpdA [Sbal678_4085] or odhB [Sbal678_2630] or SBAL678_RS36505 [Sbal678_2631] or SBAL678_RS34380 [Sbal678_2203] or SBAL678_RS34385 [Sbal678_2204] or SBAL678_RS34390 [Sbal678_2205] or aceF [Sbal678_4086] or aceE [Sbal678_4087]

11. (S)-2-methylbutanoyl-CoA:enzyme N6-(dihydrolipoyl)lysine S-(2-methylbutanoyl)transferase (MNXR59455_i), EC 2.3.1.168
   dihydrolipoylprotein + 2-methylbutanoyl-CoA <=> CoA + [Dihydrolipoyllysine-residue (2-methylpropanoyl)transferase] S-(2-methylbutanoyl)dihydrolipoyllysine  (intracellular)
   Genes: SBAL678_RS34390 [Sbal678_2205] or SBAL678_RS34380 [Sbal678_2203] or SBAL678_RS34385 [Sbal678_2204] or lpdA [Sbal678_4085]

12. R07604 (MNXR60448_i), EC 1.2.4.4
   H(+) + [Dihydrolipoyllysine-residue (2-methylpropanoyl)transferase] S-(2-methylbutanoyl)dihydrolipoyllysine + Thiamine diphosphate <=> 2-Methyl-1-hydroxybutyl-TPP + Enzyme N6-(lipoyl)lysine  (intracellular)
   Genes: SBAL678_RS34380 [Sbal678_2203] or SBAL678_RS34385 [Sbal678_2204] or SBAL678_RS34390 [Sbal678_2205] or lpdA [Sbal678_4085]

13. R07603 (MNXR60447_i), EC 1.2.4.4
   2 H(+) + (S)-3-methyl-2-oxovalerate + Thiamine diphosphate <=> CO(2) + 2-Methyl-1-hydroxybutyl-TPP  (intracellular)
   Genes: SBAL678_RS34380 [Sbal678_2203] or SBAL678_RS34385 [Sbal678_2204] or SBAL678_RS34390 [Sbal678_2205] or lpdA [Sbal678_4085]

14. R07599 (MNXR60443_i), EC 1.2.4.4
   2 H(+) + 3-methyl-2-oxobutanoate + Thiamine diphosphate <=> CO(2) + 2-Methyl-1-hydroxypropyl-TPP  (intracellular)
   Genes: SBAL678_RS34380 [Sbal678_2203] or SBAL678_RS34385 [Sbal678_2204]

15. R07600 (MNXR60444_i), EC 1.2.4.4
   H(+) + [Dihydrolipoyllysine-residue (2-methylpropanoyl)transferase] S-(2-methylpropanoyl)dihydrolipoyllysine + Thiamine diphosphate <=> 2-Methyl-1-hydroxypropyl-TPP + Enzyme N6-(lipoyl)lysine  (intracellular)
   Genes: SBAL678_RS34380 [Sbal678_2203] or SBAL678_RS34385 [Sbal678_2204]

16. R07602 (MNXR60446_i), EC 1.2.4.4
   H(+) + [Dihydrolipoyllysine-residue (2-methylpropanoyl)transferase] S-(3-methylbutanoyl)dihydrolipoyllysine + Thiamine diphosphate <=> 3-Methyl-1-hydroxybutyl-TPP + Enzyme N6-(lipoyl)lysine  (intracellular)
   Genes: SBAL678_RS34380 [Sbal678_2203] or SBAL678_RS34385 [Sbal678_2204]

17. R07601 (MNXR60445_i), EC 1.2.4.4
   2 H(+) + 4-methyl-2-oxopentanoate + Thiamine diphosphate <=> CO(2) + 3-Methyl-1-hydroxybutyl-TPP  (intracellular)
   Genes: SBAL678_RS34380 [Sbal678_2203] or SBAL678_RS34385 [Sbal678_2204]

18. (S)-Methylmalonate semialdehyde:NAD+ oxidoreductase (CoA-propanoylating) (MNXR3609_i), EC 1.2.1.27
   CoA + NAD(+) + (S)-methylmalonate semialdehyde <=> NADH(2-) + CO(2) + propionyl-CoA(4-)  (intracellular)
   Genes: SBAL678_RS29410 [Sbal678_1213] or SBAL678_RS31140 [Sbal678_1563]

19. (3R)-beta-leucine:NAD+ oxidoreductase(deaminating) (MNXR15507_i), EC 1.4.1.9
   H2O + (3R)-beta-leucine zwitterion + NAD(+) <=> H(+) + NADH(2-) + NH4(+) + 3-oxo-4-methylpentanoate  (intracellular)
   Genes: SBAL678_RS36345 [Sbal678_2599]

20. L-leucine:NAD+ oxidoreductase (deaminating) (MNXR5732_i), EC 1.4.1.9
   H(+) + NADH(2-) + NH4(+) + 4-methyl-2-oxopentanoate <=> L-leucine zwitterion + H2O + NAD(+)  (intracellular)
   Genes: SBAL678_RS36345 [Sbal678_2599] or SBAL678_RS44400 [Sbal678_4180]

21. L-Leucine:2-oxoglutarate aminotransferase (MNXR31792_i), EC 2.6.1.42, 2.6.1.6, 2.6.1.67
   4-methyl-2-oxopentanoate + L-glutamate <=> L-leucine zwitterion + 2-oxoglutarate  (intracellular)
   Genes: SBAL678_RS44400 [Sbal678_4180] or SBAL678_RS36345 [Sbal678_2599] or MetaCyc_GJDB_4309_MONOMER

22. L-Valine:2-oxoglutarate aminotransferase (MNXR32586_i), EC 2.6.1.42, 2.6.1.6
   3-methyl-2-oxobutanoate + L-glutamate <=> L-valine zwitterion + 2-oxoglutarate  (intracellular)
   Genes: SBAL678_RS44400 [Sbal678_4180] or SBAL678_RS34315 [Sbal678_2189] or SBAL678_RS36345 [Sbal678_2599] or MetaCyc_GJDB_4309_MONOMER

23. L-Isoleucine:2-oxoglutarate aminotransferase (MNXR31743_i), EC 2.6.1.42, 2.6.1.67
   2-oxoglutarate + L-isoleucine zwitterion <=> (S)-3-methyl-2-oxovalerate + L-glutamate  (intracellular)
   Genes: SBAL678_RS44400 [Sbal678_4180] or SBAL678_RS36345 [Sbal678_2599] or MetaCyc_GJDB_4309_MONOMER

24. L-Isoleucine:oxygen oxidoreductase (deaminating) (MNXR5949_i), EC 1.4.3.2
   H2O + L-isoleucine zwitterion + dioxygen <=> NH4(+) + hydrogen peroxide + (S)-3-methyl-2-oxovalerate  (intracellular)
   Genes: SBAL678_RS44400 [Sbal678_4180]

25. L-Valine:NAD+ oxidoreductase(deaminating) (MNXR14818_i), EC 1.4.1.23, 1.4.1.9
   H(+) + NADH(2-) + NH4(+) + 3-methyl-2-oxobutanoate <=> L-valine zwitterion + H2O + NAD(+)  (intracellular)
   Genes: SBAL678_RS36345 [Sbal678_2599] or SBAL678_RS34315 [Sbal678_2189] or SBAL678_RS44400 [Sbal678_4180]

26. 3-Hydroxy-2-methylpropanoate:NAD+ oxidoreductase (MNXR2960_i), EC 1.1.1.31, 1.1.1.35
   3-hydroxy-2-isobutyrate + NAD(+) <=> H(+) + NADH(2-) + (S)-methylmalonate semialdehyde  (intracellular)
   Genes: fadB [Sbal678_0020] or fadJ [Sbal678_2864] or MetaCyc_GJDB_1603_MONOMER

27. (S)-Methylmalonate semialdehyde:NAD+ oxidoreductase (MNXR15472_i), EC 1.2.1.3
   H2O + NAD(+) + (S)-methylmalonate semialdehyde <=> 2 H(+) + NADH(2-) + methylmalonate(2-)  (intracellular)
   Genes: exaC [Sbal678_0257]

28. L-Alanine:3-oxopropanoate aminotransferase (MNXR6030_i), EC 2.6.1.18
   L-alanine zwitterion + (S)-methylmalonate semialdehyde <=> (S)-3-aminoisobutyric acid zwitterion + pyruvate  (intracellular)
   Genes: aptA [Sbal678_1214]

29. L-3-amino-isobutanoate:2-oxoglutarate aminotransferase (MNXR30457_i), EC 2.6.1.22
   2-oxoglutarate + (S)-3-aminoisobutyric acid zwitterion <=> L-glutamate + (S)-methylmalonate semialdehyde  (intracellular)
   Genes: MetaCyc_GJDB_1269_MONOMER

30. 2-methylpropanoyl-CoA:enzyme N6-(dihydrolipoyl)lysine S-(2-methylpropanoyl)transferase (MNXR15106_i), EC 2.3.1.168
   dihydrolipoylprotein + isobutyryl-CoA <=> CoA + [Dihydrolipoyllysine-residue (2-methylpropanoyl)transferase] S-(2-methylpropanoyl)dihydrolipoyllysine  (intracellular)
   Genes: SBAL678_RS34390 [Sbal678_2205]

31. 3-methylbutanoyl-CoA:enzyme N6-(dihydrolipoyl)lysine S-(3-methylbutanoyl)transferase (MNXR15557_i), EC 2.3.1.168
   dihydrolipoylprotein + isovaleryl-CoA <=> CoA + [Dihydrolipoyllysine-residue (2-methylpropanoyl)transferase] S-(3-methylbutanoyl)dihydrolipoyllysine  (intracellular)
   Genes: SBAL678_RS34390 [Sbal678_2205]

32. (S)-3-Hydroxyisobutyryl-CoA hydro-lyase (MNXR32870_i), EC 4.2.1.17
   H2O + methacrylyl-CoA <=> (S)-3-hydroxyisobutyryl-CoA  (intracellular)
   Genes: fadB [Sbal678_0020] or fadJ [Sbal678_2864]